One subsystem of AGORA2 Cutibacterium acnes HL050PA3, a genome-scale metabolic model of Cutibacterium acnes HL050PA3, version 2.01: 6 reactions and 9 genes.

reaction | equation | compartment | EC | gene rule | PMID
S-Alkyl-L-cysteine S-oxide alkyl-sulfenate-lyase | S-Alkyl-L-cysteine S-oxide ⇌ 2-aminoacrylic acid + Alkyl sulfenate | cytosol | - | WP_002544808.1 | -
thiol-containing-reductant:hydroperoxide oxidoreductase | 2 Aryl thiol + Hydroperoxide ⇌ H2O + alcohol + Oxidized thiol-containing reductant (R-S-S-R) | cytosol | - | WP_002515818.1 or WP_002524846.1 or WP_002514430.1 | -
2-mercaptoethanesulfonate,acetoacetate:NADP+ oxidoreductase | Acetoacetate + Coenzyme M + NADP+ ⇌ CO2 + NADPH + 2-(2-Oxopropylthio)ethanesulfonate | cytosol | - | WP_002515813.1 | -
S-Methyl-3-phospho-1-thio-D-glycerate phosphohydrolase | H2O + S-Methyl-3-phospho-1-thio-D-glycerate ⇌ H+ + S-Methyl-1-thio-D-glycerate + phosphate | cytosol | - | HMPREF9600_RS10875 | -
Thioredoxin reductase (EC 1.8.1.9) | H+ + NADPH + Oxidized thioredoxin ⇌ NADP+ + Reduced thioredoxin | cytosol | 1.8.1.9 | HMPREF9600_RS10940 | -
Thiosulfate thiol sulfurtransferase | 2 Reduced glutathione + thiosulfate(2-) ⇌ Oxidized glutathione + Hydrogen sulfide + Sulfite | cytosol | - | HMPREF9600_RS02370 or WP_002524793.1 | -

Subsystem: Sulfur metabolism